Pathway: O-Antigen repeat unit biosynthesis - Lactiplantibacillus plantarum ZJ316
KEGG pathway lpt00542
Organism: Lactiplantibacillus plantarum ZJ316 (Prokaryotes > Bacteria > Bacilli > Lactiplantibacillus)
Genes are placed on KEGG's reference pathway by orthology. The organism may not use every step.
Class: Metabolism > Glycan biosynthesis and metabolism

Genes:
  tagO (zj316_0795): Undecaprenyl-phosphate N-acetyl-glucosaminyl transferase [K02851; EC 2.7.8.33, 2.7.8.35]
